model_1 (rafaefarrukh/BSc_Thesis): Valine, leucine and isoleucine degradation
Organism: an organism or community that the file does not name
9 reactions and 20 genes.
The model file names no subsystems; reactions are grouped by the subsystem or pathway that their identifiers have in BiGG, VMH, KEGG or MetaCyc, so a group may be only a fragment of its pathway.

1. 2 Methylprop 2 enoyl CoA  2 Methylbut 2 enoyl CoA, EC 4.2.1.17
   Trans-2-Methylbut-2-enoyl-CoA + H2O → (S)-3-Hydroxy-2-methylbutyryl-CoA  (cytosol)
   Genes: BHNFPM_00524 or BHNFPM_00525 or BHNFPM_01656 or BHNFPM_03168
   Rhea 31119, 31120; KEGG R04204; MetaNetX MNXR97894

2. 3 hydroxyacyl CoA dehydrogenase  2 Methylacetoacetyl CoA, EC 1.1.1.178, 1.1.1.35
   (S)-3-Hydroxy-2-methylbutyryl-CoA + NAD+ ⇌ 2-Methyl-3-acetoacetyl-CoA + H+ + NADH  (cytosol)
   Genes: BHNFPM_02421 or BHNFPM_03513
   Rhea 13281, 13282; KEGG R04203; MetaNetX MNXR100550

3. 2-Methylacetyl-CoA thiolase, EC 2.3.1.16, 2.3.1.9
   2-Methyl-3-acetoacetyl-CoA + CoA → Acetyl-CoA + Propanoyl-CoA  (cytosol)
   Genes: BHNFPM_01771 or BHNFPM_02793 or BHNFPM_03512
   Rhea 30719, 30720; KEGG R00927; MetaNetX MNXR95195

4. Methylcrotonoyl-CoA carboxylase, EC 6.4.1.4
   3-Methylbut-2-enoyl-CoA + ATP + Bicarbonate → 3-Methylglutaconyl-CoA + ADP + H+ + Phosphate  (cytosol)
   Genes: BHNFPM_01926
   KEGG R04138; MetaNetX MNXR101411

5. Methylglutaconyl-CoA hydratase, EC 4.2.1.18
   3-Methylglutaconyl-CoA + H2O ⇌ Hydroxymethylglutaryl CoA  (cytosol)
   MetaNetX MNXR101513

6. MCTC_1
   3-Methylbut-2-enoyl-CoA + ATP + Bicarbonate → 3-Methylglutaconyl-CoA + ADP + H+ + Phosphate  (cytosol)
   Genes: BHNFPM_04315

7. 2-oxoisovalerate dehydrogenase (acylating; 4-methyl-2-oxopentaoate), EC 1.2.1.25
   4-Methyl-2-oxopentanoate + CoA + NAD+ ⇌ CO2 + Isovaleryl-CoA + NADH  (cytosol)
   Genes: BHNFPM_00322 or BHNFPM_00541 or (BHNFPM_00542 and BHNFPM_00543 and BHNFPM_00541) or (BHNFPM_00542 and BHNFPM_00543 and BHNFPM_00541 and BHNFPM_02829) or (BHNFPM_02830 and BHNFPM_02831 and BHNFPM_02832 and BHNFPM_03304)
   Rhea 25177, 25178; KEGG R01651; MetaNetX MNXR102172

8. 2-oxoisovalerate dehydrogenase (acylating; 3-methyl-2-oxobutanoate), EC 1.2.1.25
   3-Methyl-2-oxobutanoate + CoA + NAD+ → CO2 + Isobutyryl-CoA + NADH  (cytosol)
   Genes: BHNFPM_00322 or BHNFPM_00541 or (BHNFPM_00542 and BHNFPM_00543 and BHNFPM_00541) or (BHNFPM_00542 and BHNFPM_00543 and BHNFPM_00541 and BHNFPM_02829) or (BHNFPM_02830 and BHNFPM_02831 and BHNFPM_02832 and BHNFPM_03304)
   Rhea 13997, 13998; KEGG R01210; MetaNetX MNXR102173

9. 2-oxoisovalerate dehydrogenase (acylating; 3-methyl-2-oxopentanoate), EC 1.2.1.25
   (S)-3-Methyl-2-oxopentanoate + CoA + NAD+ → 2-Methylbutanoyl-CoA + CO2 + NADH  (cytosol)
   Genes: BHNFPM_00322 or BHNFPM_00541 or (BHNFPM_00542 and BHNFPM_00543 and BHNFPM_00541) or (BHNFPM_00542 and BHNFPM_00543 and BHNFPM_00541 and BHNFPM_02829) or (BHNFPM_02830 and BHNFPM_02831 and BHNFPM_02832 and BHNFPM_03304)
   Rhea 30907, 30908; MetaNetX MNXR102174